Reactions with no subsystem in Shewanella frigidimarina NCIMB 400 (part 2 of 4)
Subsystem of Shewanella_frigidimarina_NCIMB_400_SEED_model (yw595/SEED), a genome-scale metabolic model of Shewanella frigidimarina NCIMB 400. It holds 635 reactions and 298 genes.

- L-Serine + CDP-1,2-ditetradecanoylglycerol => CMP + H+ + phosphatidylserine ditetradecanoyl in the cytosol. Phosphatidylserine syntase (n-C14:0) (EC 2.7.8.8), encoded by (peg.1858) or (peg.639).
- 2 H+ + phosphatidylserine ditetradecanoyl <=> CO2 + phosphatidylethanolamine ditetradecanoyl in the cytosol. Phosphatidylserine decarboxylase (n-C14:0) (EC 4.1.1.65), encoded by peg.3187.
- H2O + phosphatidylethanolamine ditetradecanoyl <=> H+ + Myristic acid + 1-Acyl-sn-glycero-3-phosphoethanolamine tetradecanoyl in the cytosol. Phospholipase A2 (phosphatidylethanolamine, n-C14:0) (periplasm) (EC 3.1.1.4), encoded by peg.3062.
- H2O + 1-Acyl-sn-glycero-3-phosphoglycerol tetradecanoyl <=> H+ + Glycerophosphoglycerol + Myristic acid in the cytosol. Lysophospholipase L1 (2-acylglycerophosphoglycerol, n-C14:0) (periplasm) (EC 3.1.1.5), encoded by peg.39.
- H2O + 2-Acyl-sn-glycero-3-phosphoglycerol octadec-11-enoyl <=> H+ + Glycerophosphoglycerol + octadecenoate in the cytosol. Lysophospholipase L2 (2-acylglycerophosphoglycerol, n-C18:1) (EC 3.1.1.5), encoded by peg.39.
- H2O + 1-Acyl-sn-glycero-3-phosphoglycerol hexadec-9-enoyl <=> H+ + Glycerophosphoglycerol + hexadecenoate in the cytosol. Lysophospholipase L1 (2-acylglycerophosphoglycerol, n-C16:1) (periplasm) (EC 3.1.1.5), encoded by peg.39.
- H2O + 1-Acyl-sn-glycero-3-phosphoglycerol octadec-11-enoyl <=> H+ + Glycerophosphoglycerol + octadecenoate in the cytosol. Lysophospholipase L1 (2-acylglycerophosphoglycerol, n-C18:1) (periplasm) (EC 3.1.1.5), encoded by peg.39.
- H2O + 2-Acyl-sn-glycero-3-phosphoglycerol dodecanoyl <=> H+ + ddca + Glycerophosphoglycerol in the cytosol. Lysophospholipase L2 (2-acylglycerophosphoglycerol, n-C12:0) (EC 3.1.1.5), encoded by peg.39.
- H2O + phosphatidylethanolamine didodecanoyl <=> H+ + ddca + 1-Acyl-sn-glycero-3-phosphoethanolamine dodecanoyl in the cytosol. Phospholipase A2 (phosphatidylethanolamine, n-C12:0) (periplasm) (EC 3.1.1.4), encoded by peg.3062.
- H2O + 1,2-didodecanoyl-sn-glycerol 3-phosphate <=> H+ + ddca + 2-dodecanoyl-sn-glycerol 3-phosphate in the cytosol. Phospholipase A1 (phosphatidate, n-C12:0) (periplasm) (EC 3.1.1.32), encoded by peg.3062.
- H2O + 2-dodecanoyl-sn-glycerol 3-phosphate <=> H+ + Glycerol-3-phosphate + ddca in the cytosol. Lysophospholipase L2 (2-acylglycerophosphotidate, n-C12:0) (EC 3.1.1.5), encoded by peg.39.
- Glycerol-3-phosphate + Palmitoyl-ACP => ACP + 1-hexadecanoyl-sn-glycerol 3-phosphate in the cytosol. glycerol-3-phosphate acyltransferase (C16:0) (EC 2.3.1.15), encoded by (peg.1448 and peg.2871) or (peg.250).
- CoA + 13-methyl-tetra-decanoyl-ACP <=> fa3coa + ACP in the cytosol. 13-methyl-tetra-decanoyl-ACP:[acyl-carrier-protein] transferase (EC 2.3.1.0), encoded by peg.1450.
- CoA + 12-methyl-tetra-decanoyl-ACP <=> fa4coa + ACP in the cytosol. 12-methyl-tetra-decanoyl-ACP:[acyl-carrier-protein] transferase (EC 2.3.1.0), encoded by peg.1450.
- Glycerol-3-phosphate + fa4coa => CoA + 1-anteisopentadecanoyl-sn-glycerol 3-phosphate in the cytosol. anteisopentadecanoyl-glycerol-3-phosphate O-acyltransferase (EC 2.3.1.15), encoded by (peg.1448 and peg.2871) or (peg.250).
- fa4coa + 1-anteisopentadecanoyl-sn-glycerol 3-phosphate => CoA + 1,2-dianteisopentadecanoyl-sn-glycerol 3-phosphate in the cytosol. anteisopentadecanoyl-1-acylglycerol-3-phosphate O-acyltransferase (EC 2.3.1.51), encoded by (peg.123) or (peg.3349).
- ATP + 1,2-Dianteisopentadecanoyl-sn-glycerol <=> ADP + 1,2-dianteisopentadecanoyl-sn-glycerol 3-phosphate in the cytosol. anteisopentadecanoyl-Diacylglycerol kinase (EC 2.7.1.107), encoded by peg.227.
- CTP + 1,2-dianteisopentadecanoyl-sn-glycerol 3-phosphate <=> PPi + CDP-1,2-dianteisopentadecanoylglycerol in the cytosol. anteisopentadecanoyl-phosphatidate cytidylyltransferase (EC 2.7.7.41), encoded by peg.1224.
- L-Serine + CDP-1,2-dianteisopentadecanoylglycerol => CMP + H+ + Dianteisopentadecanoylphosphatidylserine in the cytosol. anteisopentadecanoyl-CDPdiacylglycerol-serine O-phosphatidyltransferase (EC 2.7.8.8), encoded by (peg.1858) or (peg.639).
- 2 H+ + Dianteisopentadecanoylphosphatidylserine <=> CO2 + Dianteisopentadecanoylphosphatidylethanolamine in the cytosol. anteisopentadecanoyl-phosphatidylserine decarboxylase (EC 4.1.1.65), encoded by peg.3187.
- Glycerol-3-phosphate + CDP-1,2-dianteisopentadecanoylglycerol <=> CMP + Dianteisopentadecanoylphosphatidylglycerophosphate in the cytosol. anteisopentadecanoyl-CDPdiacylglycerol:sn-glycerol-3-phosphate 3-phosphatidyltransferase (EC 2.7.8.5), encoded by peg.2540.
- H2O + Dianteisopentadecanoylphosphatidylglycerophosphate => Phosphate + H+ + Dianteisopentadecanoylphosphatidylglycerol in the cytosol. anteisopentadecanoyl-Phosphatidylglycerophosphate phosphohydrolase (EC 3.1.3.27), encoded by peg.992.
- 2-Methylbutyryl-CoA + ACP <=> CoA + 2-methylbutyryl-ACP in the cytosol. 2-methylbutanoyl-CoA:[acyl-carrier-protein] transferase (EC 2.3.1.0), encoded by peg.1450.
- H+ + Malonyl-acyl-carrierprotein- + 2-methylbutyryl-ACP => CO2 + ACP + 4-methyl-3-oxo-hexanoyl-ACP in the cytosol. 4-methyl-3-oxo-hexanoyl-ACP:malonyl-[acyl-carrier-protein] C-acyltransferase (decarboxylating) (EC 2.3.1.0), encoded by peg.1449 and peg.1453.
- CoA + Myristoyl-ACP <=> Myristoyl-CoA + ACP in the cytosol. tetradecanoyl-ACP:[acyl-carrier-protein] transferase (EC 2.3.1.1), encoded by peg.1450.
- CoA + 14-methyl-hexa-decanoyl-ACP <=> fa12coa + ACP in the cytosol. 14-methyl-hexa-decanoyl-ACP:[acyl-carrier-protein] transferase (EC 2.3.1.0), encoded by peg.1450.
- CoA + 15-methyl-hexa-decanoyl-ACP <=> fa11coa + ACP in the cytosol. 15-methyl-hexa-decanoyl-ACP:[acyl-carrier-protein] transferase (EC 2.3.1.0), encoded by peg.1450.
- Glycerol-3-phosphate + fa11coa => CoA + 1-isoheptadecanoyl-sn-glycerol 3-phosphate in the cytosol. isoheptadecanoyl-glycerol-3-phosphate O-acyltransferase (EC 2.3.1.15), encoded by (peg.1448 and peg.2871) or (peg.250).
- CoA + Octodecanoyl-ACP <=> strcoa + ACP in the cytosol. stearyl-ACP:[acyl-carrier-protein] transferase (EC 2.3.1.3), encoded by peg.1450.
- Glycerol-3-phosphate + strcoa => CoA + 1-octadecanoyl-sn-glycerol 3-phosphate in the cytosol. stearoyl-glycerol-3-phosphate O-acyltransferase (EC 2.3.1.15), encoded by (peg.1448 and peg.2871) or (peg.250).
- H2O + 1-octadecanoyl-sn-glycerol 3-phosphate <=> H+ + Glycerol-3-phosphate + ocdca in the cytosol. Lysophospholipase L1 (2-acylglycerophosphotidate, n-C18:0) (periplasm) (EC 3.1.1.5), encoded by peg.39.
- Glycerol-3-phosphate + CDP-1,2-dihexadecanoylglycerol <=> CMP + Phosphatidylglycerophosphate dihexadecanoyl in the cytosol. Phosphatidylglycerol synthase (n-C16:0) (EC 2.7.8.5), encoded by peg.2540.
- H2O + Phosphatidylglycerophosphate dihexadecanoyl => Phosphate + H+ + Phosphatidylglycerol dihexadecanoyl in the cytosol. phosphatidylglycerol phosphate phosphatase (n-C16:0) (EC 3.1.3.27), encoded by peg.992.
- Glycerol-3-phosphate + Tetradecenoyl-ACP => ACP + 1-tetradec-7-enoyl-sn-glycerol 3-phosphate in the cytosol. glycerol-3-phosphate acyltransferase (C14:1) (EC 2.3.1.15), encoded by (peg.1448 and peg.2871) or (peg.250).
- H2O + 1,2-ditetradec-7-enoyl-sn-glycerol 3-phosphate <=> H+ + tetradecenoate + 1-tetradec-7-enoyl-sn-glycerol 3-phosphate in the cytosol. Phospholipase A2 (phosphatidate, n-C14:1) (periplasm) (EC 3.1.1.4), encoded by peg.3062.
- H2O + 1,2-ditetradec-7-enoyl-sn-glycerol 3-phosphate <=> H+ + tetradecenoate + 2-tetradec-7-enoyl-sn-glycerol 3-phosphate in the cytosol. Phospholipase A1 (phosphatidate, n-C14:1) (periplasm) (EC 3.1.1.32), encoded by peg.3062.
- H2O + phosphatidylethanolamine ditetradec-7-enoyl <=> H+ + tetradecenoate + 2-Acyl-sn-glycero-3-phosphoethanolamine tetradec-7-enoyl in the cytosol. Phospholipase A1 (phosphatidylethanolamine, n-C14:1) (periplasm) (EC 3.1.1.32), encoded by peg.3062.
- H2O + 2-Acyl-sn-glycero-3-phosphoglycerol tetradec-7-enoyl <=> H+ + Glycerophosphoglycerol + tetradecenoate in the cytosol. Lysophospholipase L2 (2-acylglycerophosphoglycerol, n-C14:1) (EC 3.1.1.5), encoded by peg.39.
- H2O + 2-Acyl-sn-glycero-3-phosphoglycerol hexadec-9-enoyl <=> H+ + Glycerophosphoglycerol + hexadecenoate in the cytosol. Lysophospholipase L2 (2-acylglycerophosphoglycerol, n-C16:1) (EC 3.1.1.5), encoded by peg.39.
- H2O + 1-Acyl-sn-glycero-3-phosphoglycerol tetradec-7-enoyl <=> H+ + Glycerophosphoglycerol + tetradecenoate in the cytosol. Lysophospholipase L1 (2-acylglycerophosphoglycerol, n-C14:1) (periplasm) (EC 3.1.1.5), encoded by peg.39.
- H2O + 1-Acyl-sn-glycero-3-phosphoglycerol octadecanoyl <=> H+ + ocdca + Glycerophosphoglycerol in the cytosol. Lysophospholipase L1 (2-acylglycerophosphoglycerol, n-C18:0) (periplasm) (EC 3.1.1.5), encoded by peg.39.
- H2O + 2-Acyl-sn-glycero-3-phosphoethanolamine (n-C18:0) <=> H+ + Glycerophosphoethanolamine + ocdca in the cytosol. Lysophospholipase L2 (2-acylglycerophosphoethanolamine, n-C18:0) (EC 3.1.1.5), encoded by peg.39.
- H2O + 1-Acyl-sn-glycero-3-phosphoethanolamine tetradecanoyl <=> H+ + Glycerophosphoethanolamine + Myristic acid in the cytosol. Lysophospholipase L1 (2-acylglycerophosphoethanolamine, n-C14:0) (periplasm) (EC 3.1.1.5), encoded by peg.39.
- H2O + 2-Acyl-sn-glycero-3-phosphoethanolamine tetradecanoyl <=> H+ + Glycerophosphoethanolamine + Myristic acid in the cytosol. Lysophospholipase L2 (2-acylglycerophosphoethanolamine, n-C14:0) (EC 3.1.1.5), encoded by peg.39.
- H2O + 2-Acyl-sn-glycero-3-phosphoethanolamine dodecanoyl <=> H+ + Glycerophosphoethanolamine + ddca in the cytosol. Lysophospholipase L2 (2-acylglycerophosphoethanolamine, n-C12:0) (EC 3.1.1.5), encoded by peg.39.
- H2O + Phosphatidylglycerol didodecanoyl <=> H+ + ddca + 1-Acyl-sn-glycero-3-phosphoglycerol dodecanoyl in the cytosol. Phospholipase A2 (phosphatidylglycerol, n-C12:0) (periplasm) (EC 3.1.1.4), encoded by peg.3062.
- H2O + 1,2-didodecanoyl-sn-glycerol 3-phosphate <=> H+ + ddca + 1-dodecanoyl-sn-glycerol 3-phosphate in the cytosol. Phospholipase A2 (phosphatidate, n-C12:0) (periplasm) (EC 3.1.1.4), encoded by peg.3062.
- Dodecanoyl-ACP + 1-dodecanoyl-sn-glycerol 3-phosphate => ACP + 1,2-didodecanoyl-sn-glycerol 3-phosphate in the cytosol. 1-tetradecanoyl-sn-glycerol 3-phosphate O-acyltransferase (n-C12:0) (EC 2.3.1.51), encoded by (peg.123) or (peg.3349).
- ATP + 1,2-Diacyl-sn-glycerol didodecanoyl <=> ADP + 1,2-didodecanoyl-sn-glycerol 3-phosphate in the cytosol. diacylglycerol kinase (n-C12:0) (EC 2.7.1.107), encoded by peg.227.
- CTP + 1,2-didodecanoyl-sn-glycerol 3-phosphate <=> PPi + CDP-1,2-didodecanoylglycerol in the cytosol. CDP-diacylglycerol synthetase (n-C12:0) (EC 2.7.7.41), encoded by peg.1224.
- L-Serine + CDP-1,2-didodecanoylglycerol => CMP + H+ + phosphatidylserine didodecanoyl in the cytosol. Phosphatidylserine syntase (n-C12:0) (EC 2.7.8.8), encoded by (peg.1858) or (peg.639).
- 2 H+ + phosphatidylserine didodecanoyl <=> CO2 + phosphatidylethanolamine didodecanoyl in the cytosol. Phosphatidylserine decarboxylase (n-C12:0) (EC 4.1.1.65), encoded by peg.3187.
- H2O + 1,2-ditetradecanoyl-sn-glycerol 3-phosphate <=> H+ + Myristic acid + 2-tetradecanoyl-sn-glycerol 3-phosphate in the cytosol. Phospholipase A1 (phosphatidate, n-C14:0) (periplasm) (EC 3.1.1.32), encoded by peg.3062.
- H2O + phosphatidylethanolamine ditetradecanoyl <=> H+ + Myristic acid + 2-Acyl-sn-glycero-3-phosphoethanolamine tetradecanoyl in the cytosol. Phospholipase A1 (phosphatidylethanolamine, n-C14:0) (periplasm) (EC 3.1.1.32), encoded by peg.3062.
- H2O + Phosphatidylglycerol ditetradecanoyl <=> H+ + Myristic acid + 2-Acyl-sn-glycero-3-phosphoglycerol tetradecanoyl in the cytosol. Phospholipase A1 (phosphatidylglycerol, n-C14:0) (periplasm) (EC 3.1.1.32), encoded by peg.3062.
- H2O + 1-tetradecanoyl-sn-glycerol 3-phosphate <=> H+ + Glycerol-3-phosphate + Myristic acid in the cytosol. Lysophospholipase L1 (2-acylglycerophosphotidate, n-C14:0) (periplasm) (EC 3.1.1.5), encoded by peg.39.
- Glycerol-3-phosphate + Dodecanoyl-ACP => ACP + 1-dodecanoyl-sn-glycerol 3-phosphate in the cytosol. glycerol-3-phosphate acyltransferase (C12:0) (EC 2.3.1.15), encoded by (peg.1448 and peg.2871) or (peg.250).
- Glycerol-3-phosphate + CDP-1,2-dihexadec-9-enoylglycerol <=> CMP + Phosphatidylglycerophosphate dihexadec-9-enoyl in the cytosol. Phosphatidylglycerol synthase (n-C16:1) (EC 2.7.8.5), encoded by peg.2540.
- H2O + Phosphatidylglycerophosphate dihexadec-9-enoyl => Phosphate + H+ + Phosphatidylglycerol dihexadec-9-enoyl in the cytosol. phosphatidylglycerol phosphate phosphatase (n-C16:1) (EC 3.1.3.27), encoded by peg.992.
- H2O + Phosphatidylglycerol dihexadec-9-enoyl <=> H+ + hexadecenoate + 2-Acyl-sn-glycero-3-phosphoglycerol hexadec-9-enoyl in the cytosol. Phospholipase A1 (phosphatidylglycerol, n-C16:1) (periplasm) (EC 3.1.1.32), encoded by peg.3062.
- H2O + phosphatidylethanolamine dihexadec-9enoyl <=> H+ + hexadecenoate + 2-Acyl-sn-glycero-3-phosphoethanolamine hexadec-9-enoyl in the cytosol. Phospholipase A1 (phosphatidylethanolamine, n-C16:1) (periplasm) (EC 3.1.1.32), encoded by peg.3062.
- H2O + 1,2-dihexadec-9-enoyl-sn-glycerol 3-phosphate <=> H+ + hexadecenoate + 2-hexadec-9-enoyl-sn-glycerol 3-phosphate in the cytosol. Phospholipase A1 (phosphatidate, n-C16:1) (periplasm) (EC 3.1.1.32), encoded by peg.3062.
- H2O + 2-hexadec-9-enoyl-sn-glycerol 3-phosphate <=> H+ + Glycerol-3-phosphate + hexadecenoate in the cytosol. Lysophospholipase L2 (2-acylglycerophosphotidate, n-C16:1) (EC 3.1.1.5), encoded by peg.39.
- H2O + 2-tetradec-7-enoyl-sn-glycerol 3-phosphate <=> H+ + Glycerol-3-phosphate + tetradecenoate in the cytosol. Lysophospholipase L2 (2-acylglycerophosphotidate, n-C14:1) (EC 3.1.1.5), encoded by peg.39.
- Glycerol-3-phosphate + Octadecanoyl-ACP => ACP + 1-octadecanoyl-sn-glycerol 3-phosphate in the cytosol. glycerol-3-phosphate acyltransferase (C18:0) (EC 2.3.1.15), encoded by (peg.1448 and peg.2871) or (peg.250).
- Octadecanoyl-ACP + 1-octadecanoyl-sn-glycerol 3-phosphate => ACP + 1,2-dioctadecanoyl-sn-glycerol 3-phosphate in the cytosol. 1-octadecanoyl-sn-glycerol 3-phosphate O-acyltransferase (n-C18:0) (EC 2.3.1.51), encoded by (peg.123) or (peg.3349).
- ATP + 1,2-Diacyl-sn-glycerol dioctadecanoyl <=> ADP + 1,2-dioctadecanoyl-sn-glycerol 3-phosphate in the cytosol. diacylglycerol kinase (n-C18:0) (EC 2.7.1.107), encoded by peg.227.
- Glycerol-3-phosphate + CDP-1,2-dioctadec-11-enoylglycerol <=> CMP + Phosphatidylglycerophosphate dioctadec-11-enoyl in the cytosol. Phosphatidylglycerol synthase (n-C18:1) (EC 2.7.8.5), encoded by peg.2540.
- H2O + Phosphatidylglycerophosphate dioctadec-11-enoyl => Phosphate + H+ + Phosphatidylglycerol dioctadec-11-enoyl in the cytosol. phosphatidylglycerol phosphate phosphatase (n-C18:1) (EC 3.1.3.27), encoded by peg.992.
- H2O + Phosphatidylglycerol dioctadec-11-enoyl <=> H+ + octadecenoate + 1-Acyl-sn-glycero-3-phosphoglycerol octadec-11-enoyl in the cytosol. Phospholipase A2 (phosphatidylglycerol, n-C18:1) (periplasm) (EC 3.1.1.4), encoded by peg.3062.
- H2O + 1,2-dioctadec-11-enoyl-sn-glycerol 3-phosphate <=> H+ + octadecenoate + 1-octadec-11-enoyl-sn-glycerol 3-phosphate in the cytosol. Phospholipase A2 (phosphatidate, n-C18:1) (periplasm) (EC 3.1.1.4), encoded by peg.3062.
- H2O + phosphatidylethanolamine dioctadec-11-enoyl <=> H+ + L-2-Lysophosphatidylethanolamine + octadecenoate in the cytosol. Phospholipase A2 (phosphatidylethanolamine, n-C18:1) (periplasm) (EC 3.1.1.4), encoded by peg.3062.
- H2O + H+ + L-2-Lysophosphatidylethanolamine => Glycerophosphoethanolamine + ocdca in the cytosol. Lysophospholipase L1 (2-acylglycerophosphoethanolamine, n-C18:0) (periplasm) (EC 3.1.1.5), encoded by peg.39.
- H2O + 2-Acyl-sn-glycero-3-phosphoglycerol octadecanoyl <=> H+ + ocdca + Glycerophosphoglycerol in the cytosol. Lysophospholipase L2 (2-acylglycerophosphoglycerol, n-C18:0) (EC 3.1.1.5), encoded by peg.39.
- H2O + phosphatidylethanolamine dioctadecanoyl <=> 3 H+ + ocdca + L-2-Lysophosphatidylethanolamine in the cytosol. Phospholipase A2 (phosphatidylethanolamine, n-C18:0) (periplasm) (EC 3.1.1.4), encoded by peg.3062.
- H2O + 2-Acyl-sn-glycero-3-phosphoglycerol tetradecanoyl <=> H+ + Glycerophosphoglycerol + Myristic acid in the cytosol. Lysophospholipase L2 (2-acylglycerophosphoglycerol, n-C14:0) (EC 3.1.1.5), encoded by peg.39.
- H2O + 2-Acyl-sn-glycero-3-phosphoglycerol hexadecanoyl <=> H+ + Palmitate + Glycerophosphoglycerol in the cytosol. Lysophospholipase L2 (2-acylglycerophosphoglycerol, n-C16:0) (EC 3.1.1.5), encoded by peg.39.
- H2O + 1,2-dihexadecanoyl-sn-glycerol 3-phosphate <=> H+ + Palmitate + 2-hexadecanoyl-sn-glycerol 3-phosphate in the cytosol. Phospholipase A1 (phosphatidate, n-C16:0) (periplasm) (EC 3.1.1.32), encoded by peg.3062.
- H+ [extracellular] + Myristic acid [extracellular] <=> H+ [cytosol] + Myristic acid [cytosol]. Tetradecanoate transport via proton symport, encoded by (peg.2577) or (peg.3634).
- ATP + CoA + H+ + octadecenoate => PPi + AMP + Octadecenoyl-CoA in the cytosol. fatty-acid--CoA ligase (octadecenoate) (EC 6.2.1.3), encoded by (peg.1317) or (peg.1551) or (peg.1667) or (peg.1769) or (peg.1991) or (peg.2408) or (peg.2974) or (peg.345) or (peg.3789).
- H2O + Phosphatidylglycerol dioctadec-11-enoyl <=> H+ + octadecenoate + 2-Acyl-sn-glycero-3-phosphoglycerol octadec-11-enoyl in the cytosol. Phospholipase A1 (phosphatidylglycerol, n-C18:1) (periplasm) (EC 3.1.1.32), encoded by peg.3062.
- H2O + 1-octadec-11-enoyl-sn-glycerol 3-phosphate <=> H+ + Glycerol-3-phosphate + octadecenoate in the cytosol. Lysophospholipase L1 (2-acylglycerophosphotidate, n-C18:1) (periplasm) (EC 3.1.1.5), encoded by peg.39.
- Glycerol-3-phosphate + CDP-1,2-ditetradecanoylglycerol <=> CMP + Phosphatidylglycerophosphate ditetradecanoyl in the cytosol. Phosphatidylglycerol synthase (n-C14:0) (EC 2.7.8.5), encoded by peg.2540.
- H2O + Phosphatidylglycerophosphate ditetradecanoyl => Phosphate + H+ + Phosphatidylglycerol ditetradecanoyl in the cytosol. phosphatidylglycerol phosphate phosphatase (n-C14:0) (EC 3.1.3.27), encoded by peg.992.
- H2O + 1-tetradec-7-enoyl-sn-glycerol 3-phosphate <=> H+ + Glycerol-3-phosphate + tetradecenoate in the cytosol. Lysophospholipase L1 (2-acylglycerophosphotidate, n-C14:1) (periplasm) (EC 3.1.1.5), encoded by peg.39.
- Glycerol-3-phosphate + Hexadecenoyl-ACP => ACP + 1-hexadec-9-enoyl-sn-glycerol 3-phosphate in the cytosol. glycerol-3-phosphate acyltransferase (C16:1) (EC 2.3.1.15), encoded by (peg.1448 and peg.2871) or (peg.250).
- Hexadecenoyl-ACP + 1-hexadec-9-enoyl-sn-glycerol 3-phosphate => ACP + 1,2-dihexadec-9-enoyl-sn-glycerol 3-phosphate in the cytosol. 1-hexadec-7-enoyl-sn-glycerol 3-phosphate O-acyltransferase (n-C16:1) (EC 2.3.1.51), encoded by (peg.123) or (peg.3349).
- ATP + 1,2-Diacyl-sn-glycerol dihexadec-9-enoyl <=> ADP + 1,2-dihexadec-9-enoyl-sn-glycerol 3-phosphate in the cytosol. diacylglycerol kinase (n-C16:1) (EC 2.7.1.107), encoded by peg.227.
- CTP + 1,2-dihexadec-9-enoyl-sn-glycerol 3-phosphate <=> PPi + CDP-1,2-dihexadec-9-enoylglycerol in the cytosol. CDP-diacylglycerol synthetase (n-C16:1) (EC 2.7.7.41), encoded by peg.1224.
- L-Serine + CDP-1,2-dihexadec-9-enoylglycerol => CMP + H+ + phosphatidylserine dihexadec-9-enoyl in the cytosol. Phosphatidylserine syntase (n-C16:1) (EC 2.7.8.8), encoded by (peg.1858) or (peg.639).
- 2 H+ + phosphatidylserine dihexadec-9-enoyl <=> CO2 + phosphatidylethanolamine dihexadec-9enoyl in the cytosol. Phosphatidylserine decarboxylase (n-C16:1) (EC 4.1.1.65), encoded by peg.3187.
- H2O + phosphatidylethanolamine dihexadec-9enoyl <=> H+ + hexadecenoate + 1-Acyl-sn-glycero-3-phosphoethanolamine hexadec-9-enoyl in the cytosol. Phospholipase A2 (phosphatidylethanolamine, n-C16:1) (periplasm) (EC 3.1.1.4), encoded by peg.3062.
- ATP + CoA + H+ + hexadecenoate => PPi + AMP + Hexadecenoyl-CoA in the cytosol. fatty-acid--CoA ligase (hexadecenoate), peroxisomal (EC 6.2.1.3), encoded by (peg.1317) or (peg.1551) or (peg.1667) or (peg.1769) or (peg.1991) or (peg.2408) or (peg.2974) or (peg.345) or (peg.3789).
- H2O + 1,2-dihexadec-9-enoyl-sn-glycerol 3-phosphate <=> H+ + hexadecenoate + 1-hexadec-9-enoyl-sn-glycerol 3-phosphate in the cytosol. Phospholipase A2 (phosphatidate, n-C16:1) (periplasm) (EC 3.1.1.4), encoded by peg.3062.
- H2O + Phosphatidylglycerol dihexadec-9-enoyl <=> H+ + hexadecenoate + 1-Acyl-sn-glycero-3-phosphoglycerol hexadec-9-enoyl in the cytosol. Phospholipase A2 (phosphatidylglycerol, n-C16:1) (periplasm) (EC 3.1.1.4), encoded by peg.3062.
- Glycerol-3-phosphate + CDP-1,2-ditetradec-7-enoylglycerol <=> CMP + Phosphatidylglycerophosphate ditetradec-7-enoyl in the cytosol. Phosphatidylglycerol synthase (n-C14:1) (EC 2.7.8.5), encoded by peg.2540.
- H2O + Phosphatidylglycerophosphate ditetradec-7-enoyl => Phosphate + H+ + Phosphatidylglycerol ditetradec-7-enoyl in the cytosol. phosphatidylglycerol phosphate phosphatase (n-C14:1) (EC 3.1.3.27), encoded by peg.992.
- H2O + Phosphatidylglycerol ditetradec-7-enoyl <=> H+ + tetradecenoate + 2-Acyl-sn-glycero-3-phosphoglycerol tetradec-7-enoyl in the cytosol. Phospholipase A1 (phosphatidylglycerol, n-C14:1) (periplasm) (EC 3.1.1.32), encoded by peg.3062.
- H2O + phosphatidylethanolamine ditetradec-7-enoyl <=> H+ + tetradecenoate + 1-Acyl-sn-glycero-3-phosphoethanolamine tetradec-7-enoyl in the cytosol. Phospholipase A2 (phosphatidylethanolamine, n-C14:1) (periplasm) (EC 3.1.1.4), encoded by peg.3062.
- H2O + Phosphatidylglycerol ditetradec-7-enoyl <=> H+ + tetradecenoate + 1-Acyl-sn-glycero-3-phosphoglycerol tetradec-7-enoyl in the cytosol. Phospholipase A2 (phosphatidylglycerol, n-C14:1) (periplasm) (EC 3.1.1.4), encoded by peg.3062.
- Glycerol-3-phosphate + Octadecenoyl-ACP => ACP + 1-octadec-11-enoyl-sn-glycerol 3-phosphate in the cytosol. glycerol-3-phosphate acyltransferase (C18:1) (EC 2.3.1.15), encoded by (peg.1448 and peg.2871) or (peg.250).
- Octadecenoyl-ACP + 1-octadec-11-enoyl-sn-glycerol 3-phosphate => ACP + 1,2-dioctadec-11-enoyl-sn-glycerol 3-phosphate in the cytosol. 1-octadec-7-enoyl-sn-glycerol 3-phosphate O-acyltransferase (n-C18:1) (EC 2.3.1.51), encoded by (peg.123) or (peg.3349).
- CTP + 1,2-dioctadec-11-enoyl-sn-glycerol 3-phosphate <=> PPi + CDP-1,2-dioctadec-11-enoylglycerol in the cytosol. CDP-diacylglycerol synthetase (n-C18:1) (EC 2.7.7.41), encoded by peg.1224.
- L-Serine + CDP-1,2-dioctadec-11-enoylglycerol => CMP + H+ + phosphatidylserine dioctadec-11-enoyl in the cytosol. Phosphatidylserine syntase (n-C18:1) (EC 2.7.8.8), encoded by (peg.1858) or (peg.639).
- 2 H+ + phosphatidylserine dioctadec-11-enoyl <=> CO2 + phosphatidylethanolamine dioctadec-11-enoyl in the cytosol. Phosphatidylserine decarboxylase (n-C18:1) (EC 4.1.1.65), encoded by peg.3187.
- H2O + phosphatidylethanolamine dioctadec-11-enoyl <=> H+ + octadecenoate + 2-Acyl-sn-glycero-3-phosphoethanolamine octadec-11-enoyl in the cytosol. Phospholipase A1 (phosphatidylethanolamine, n-C18:1) (periplasm) (EC 3.1.1.32), encoded by peg.3062.
- H2O + 1,2-dioctadec-11-enoyl-sn-glycerol 3-phosphate <=> H+ + octadecenoate + 2-octadec-11-enoyl-sn-glycerol 3-phosphate in the cytosol. Phospholipase A1 (phosphatidate, n-C18:1) (periplasm) (EC 3.1.1.32), encoded by peg.3062.
- ATP + 1,2-Diacyl-sn-glycerol dioctadec-11-enoyl <=> ADP + 1,2-dioctadec-11-enoyl-sn-glycerol 3-phosphate in the cytosol. diacylglycerol kinase (n-C18:1) (EC 2.7.1.107), encoded by peg.227.
- Tetradecenoyl-ACP + 1-tetradec-7-enoyl-sn-glycerol 3-phosphate => ACP + 1,2-ditetradec-7-enoyl-sn-glycerol 3-phosphate in the cytosol. 1-tetradec-7-enoyl-sn-glycerol 3-phosphate O-acyltransferase (n-C14:1) (EC 2.3.1.51), encoded by (peg.123) or (peg.3349).
- ATP + 1,2-Diacyl-sn-glycerol ditetradec-7-enoyl <=> ADP + 1,2-ditetradec-7-enoyl-sn-glycerol 3-phosphate in the cytosol. diacylglycerol kinase (n-C14:1) (EC 2.7.1.107), encoded by peg.227.
- CTP + 1,2-ditetradec-7-enoyl-sn-glycerol 3-phosphate <=> PPi + CDP-1,2-ditetradec-7-enoylglycerol in the cytosol. CDP-diacylglycerol synthetase (n-C14:1) (EC 2.7.7.41), encoded by peg.1224.
- L-Serine + CDP-1,2-ditetradec-7-enoylglycerol => CMP + H+ + phosphatidylserine ditetradec-7-enoyl in the cytosol. Phosphatidylserine syntase (n-C14:1) (EC 2.7.8.8), encoded by (peg.1858) or (peg.639).
- 2 H+ + phosphatidylserine ditetradec-7-enoyl <=> CO2 + phosphatidylethanolamine ditetradec-7-enoyl in the cytosol. Phosphatidylserine decarboxylase (n-C14:1) (EC 4.1.1.65), encoded by peg.3187.
- NADPH + H+ + 4-methyl-3-oxo-hexanoyl-ACP <=> NADP + 4-methyl-3-hydroxy-hexanoyl-ACP in the cytosol. 4-methyl-3-oxo-hexanoyl-ACP:NADP+ oxidoreductase (EC 1.1.1.0), encoded by peg.1451.
- 4-methyl-3-hydroxy-hexanoyl-ACP <=> H2O + 4-methyl-trans-hex-2-enoyl-ACP in the cytosol. 4-methyl-3-hydroxy-hexanoyl-ACP hydro-lyase (EC 4.2.1.0), encoded by peg.1230.
- NADPH + H+ + 4-methyl-trans-hex-2-enoyl-ACP => NADP + 4-methyl-hexanoyl-ACP in the cytosol. 4-methyl-trans-hex-2-enoyl-ACP:NADP+ oxidoreductase (A-specific) (EC 1.3.1.0), encoded by GAPFILLING.
- H+ + Malonyl-acyl-carrierprotein- + 4-methyl-hexanoyl-ACP => CO2 + ACP + 6-methyl-3-oxo-octanoyl-ACP in the cytosol. 4-methyl-hexanoyl-ACP:malonyl-[acyl-carrier-protein] C-acyltransferase (decarboxylating) (EC 2.3.1.0), encoded by peg.1449 and peg.1453.
- NADPH + H+ + 6-methyl-3-oxo-octanoyl-ACP <=> NADP + 6-methyl-3-hydroxy-octanoyl-ACP in the cytosol. 6-methyl-3-oxo-octanoyl-ACP:NADP+ oxidoreductase (EC 1.1.1.0), encoded by peg.1451.
- 6-methyl-3-hydroxy-octanoyl-ACP <=> H2O + 6-methyl-trans-oct-2-enoyl-ACP in the cytosol. 6-methyl-3-hydroxy-octanoyl-ACP hydro-lyase (EC 4.2.1.0), encoded by peg.1230.
- NADH + H+ + 6-methyl-trans-oct-2-enoyl-ACP => NAD + 6-methyl-octanoyl-ACP in the cytosol. 6-methyl-trans-oct-2-enoyl-ACP:NAD+ oxidoreductase (A-specific) (EC 1.3.1.0), encoded by GAPFILLING.
- H+ + Malonyl-acyl-carrierprotein- + 6-methyl-octanoyl-ACP => CO2 + ACP + 8-methyl-3-oxo-decanoyl-ACP in the cytosol. 6-methyl-octanoyl-ACP:malonyl-[acyl-carrier-protein] C-acyltransferase (decarboxylating) (EC 2.3.1.0), encoded by peg.1449 and peg.1453.
- NADPH + H+ + 8-methyl-3-oxo-decanoyl-ACP <=> NADP + 8-methyl-3-hydroxy-decanoyl-ACP in the cytosol. 8-methyl-3-oxo-decanoyl-ACP:NADP+ oxidoreductase (EC 1.1.1.0), encoded by peg.1451.
- 8-methyl-3-hydroxy-decanoyl-ACP <=> H2O + 8-methyl-trans-dec-2-enoyl-ACP in the cytosol. 8-methyl-3-hydroxy-decanoyl-ACP hydro-lyase (EC 4.2.1.0), encoded by peg.1230.
- NADPH + H+ + 8-methyl-trans-dec-2-enoyl-ACP => NADP + 8-methyl-decanoyl-ACP in the cytosol. 8-methyl-trans-dec-2-enoyl-ACP:NADP+ oxidoreductase (A-specific) (EC 1.3.1.0), encoded by GAPFILLING.
- H+ + Malonyl-acyl-carrierprotein- + 8-methyl-decanoyl-ACP => CO2 + ACP + 10-methyl-3-oxo-dodecanoyl-ACP in the cytosol. 8-methyl-decanoyl-ACP:malonyl-[acyl-carrier-protein] C-acyltransferase (decarboxylating) (EC 2.3.1.0), encoded by peg.1449 and peg.1453.
- NADPH + H+ + 10-methyl-3-oxo-dodecanoyl-ACP <=> NADP + 10-methyl-3-hydroxy-dodecanoyl-ACP in the cytosol. 10-methyl-3-oxo-dodecanoyl-ACP:NADP+ oxidoreductase (EC 1.1.1.0), encoded by peg.1451.
- 10-methyl-3-hydroxy-dodecanoyl-ACP <=> H2O + 10-methyl-trans-dodec-2-enoyl-ACP in the cytosol. 10-methyl-3-hydroxy-dodecanoyl-ACP hydro-lyase (EC 4.2.1.0), encoded by peg.1230.
- NADPH + H+ + 10-methyl-trans-dodec-2-enoyl-ACP => NADP + 10-methyl-dodecanoyl-ACP in the cytosol. 10-methyl-trans-dodec-2-enoyl-ACP:NADP+ oxidoreductase (A-specific) (EC 1.3.1.0), encoded by GAPFILLING.
- H+ + Malonyl-acyl-carrierprotein- + 10-methyl-dodecanoyl-ACP => CO2 + ACP + 12-methyl-3-oxo-tetra-decanoyl-ACP in the cytosol. 10-methyl-dodecanoyl-ACP:malonyl-[acyl-carrier-protein] C-acyltransferase (decarboxylating) (EC 2.3.1.0), encoded by peg.1449 and peg.1453.
- NADPH + H+ + 12-methyl-3-oxo-tetra-decanoyl-ACP <=> NADP + 12-methyl-3-hydroxy-tetra-decanoyl-ACP in the cytosol. 12-methyl-3-oxo-tetra-decanoyl-ACP:NADP+ oxidoreductase (EC 1.1.1.0), encoded by peg.1451.
- 12-methyl-3-hydroxy-tetra-decanoyl-ACP <=> H2O + 12-methyl-trans-tetra-dec-2-enoyl-ACP in the cytosol. 12-methyl-3-hydroxy-tetra-decanoyl-ACP hydro-lyase (EC 4.2.1.0), encoded by peg.1230.
- NADPH + H+ + 12-methyl-trans-tetra-dec-2-enoyl-ACP => NADP + 12-methyl-tetra-decanoyl-ACP in the cytosol. 12-methyl-trans-tetra-dec-2-enoyl-ACP:NADP+ oxidoreductase (A-specific) (EC 1.3.1.0), encoded by GAPFILLING.
- H+ + Malonyl-acyl-carrierprotein- + 12-methyl-tetra-decanoyl-ACP => CO2 + ACP + 14-methyl-3-oxo-hexa-decanoyl-ACP in the cytosol. 12-methyl-tetra-decanoyl-ACP:malonyl-[acyl-carrier-protein] C-acyltransferase (decarboxylating) (EC 2.3.1.0), encoded by peg.1449 and peg.1453.
- NADPH + H+ + 14-methyl-3-oxo-hexa-decanoyl-ACP <=> NADP + 14-methyl-3-hydroxy-hexa-decanoyl-ACP in the cytosol. 14-methyl-3-oxo-hexa-decanoyl-ACP:NADP+ oxidoreductase (EC 1.1.1.0), encoded by peg.1451.
- 14-methyl-3-hydroxy-hexa-decanoyl-ACP <=> H2O + 14-methyl-trans-hexa-dec-2-enoyl-ACP in the cytosol. 14-methyl-3-hydroxy-hexa-decanoyl-ACP hydro-lyase (EC 4.2.1.0), encoded by peg.1230.
- NADPH + H+ + 14-methyl-trans-hexa-dec-2-enoyl-ACP => NADP + 14-methyl-hexa-decanoyl-ACP in the cytosol. 14-methyl-trans-hexa-dec-2-enoyl-ACP:NADP+ oxidoreductase (A-specific) (EC 1.3.1.0), encoded by GAPFILLING.
- Palmitoyl-CoA + 1-hexadecanoyl-sn-glycerol 3-phosphate => CoA + 1,2-dihexadecanoyl-sn-glycerol 3-phosphate in the cytosol. palmitoyl-1-acylglycerol-3-phosphate O-acyltransferase (EC 2.3.1.51), encoded by (peg.123) or (peg.3349).
- ATP + 1,2-Diacyl-sn-glycerol dihexadecanoyl <=> ADP + 1,2-dihexadecanoyl-sn-glycerol 3-phosphate in the cytosol. diacylglycerol kinase (n-C16:0) (EC 2.7.1.107), encoded by peg.227.
- CTP + 1,2-dihexadecanoyl-sn-glycerol 3-phosphate <=> PPi + CDP-1,2-dihexadecanoylglycerol in the cytosol. CDP-diacylglycerol synthetase (n-C16:0) (EC 2.7.7.41), encoded by peg.1224.
- L-Serine + CDP-1,2-dihexadecanoylglycerol => CMP + H+ + phosphatidylserine dihexadecanoyl in the cytosol. Phosphatidylserine syntase (n-C16:0) (EC 2.7.8.8), encoded by (peg.1858) or (peg.639).
- 2 H+ + phosphatidylserine dihexadecanoyl <=> CO2 + phosphatidylethanolamine dihexadecanoyl in the cytosol. Phosphatidylserine decarboxylase (n-C16:0) (EC 4.1.1.65), encoded by peg.3187.
- Palmitoyl-ACP + 1-hexadecanoyl-sn-glycerol 3-phosphate => ACP + 1,2-dihexadecanoyl-sn-glycerol 3-phosphate in the cytosol. 1-hexadecanoyl-sn-glycerol 3-phosphate O-acyltransferase (n-C16:0) (EC 2.3.1.51), encoded by (peg.123) or (peg.3349).
- ATP + 1,2-Diacyl-sn-glycerol ditetradecanoyl <=> ADP + 1,2-ditetradecanoyl-sn-glycerol 3-phosphate in the cytosol. diacylglycerol kinase (n-C14:0) (EC 2.7.1.107), encoded by peg.227.
- Myristoyl-ACP + 1-tetradecanoyl-sn-glycerol 3-phosphate => ACP + 1,2-ditetradecanoyl-sn-glycerol 3-phosphate in the cytosol. 1-tetradecanoyl-sn-glycerol 3-phosphate O-acyltransferase (n-C14:0) (EC 2.3.1.51), encoded by (peg.123) or (peg.3349).
- NADPH + H+ + 5-methyl-3-oxo-hexanoyl-ACP <=> NADP + 5-methyl-3-hydroxy-hexanoyl-ACP in the cytosol. 5-methyl-3-oxo-hexanoyl-ACP:NADP+ oxidoreductase (EC 1.1.1.0), encoded by peg.1451.
- 5-methyl-3-hydroxy-hexanoyl-ACP <=> H2O + 5-methyl-trans-hex-2-enoyl-ACP in the cytosol. 5-methyl-3-hydroxy-hexanoyl-ACP hydro-lyase (EC 4.2.1.0), encoded by peg.1230.
- NADPH + H+ + 5-methyl-trans-hex-2-enoyl-ACP => NADP + 5-methyl-hexanoyl-ACP in the cytosol. 5-methyl-trans-hex-2-enoyl-ACP:NADP+ oxidoreductase (A-specific) (EC 1.3.1.0), encoded by GAPFILLING.
- H+ + Malonyl-acyl-carrierprotein- + 5-methyl-hexanoyl-ACP => CO2 + ACP + 7-methyl-3-oxo-octanoyl-ACP in the cytosol. 5-methyl-hexanoyl-ACP:malonyl-[acyl-carrier-protein] C-acyltransferase (decarboxylating) (EC 2.3.1.0), encoded by peg.1449 and peg.1453.
- NADPH + H+ + 7-methyl-3-oxo-octanoyl-ACP <=> NADP + 7-methyl-3-hydroxy-octanoyl-ACP in the cytosol. 7-methyl-3-oxo-octanoyl-ACP:NADP+ oxidoreductase (EC 1.1.1.0), encoded by peg.1451.
- 7-methyl-3-hydroxy-octanoyl-ACP <=> H2O + 7-methyl-trans-oct-2-enoyl-ACP in the cytosol. 7-methyl-3-hydroxy-octanoyl-ACP hydro-lyase (EC 4.2.1.0), encoded by peg.1230.